EMBL GEMs Stenotrophomonas rhizophila QL P4: Exchange and demand reactions
Organism: Stenotrophomonas rhizophila QL P4
156 reactions.

Boundary reactions, extracellular space, both ways: (R)-Propane-1,2-diol; D-Glucose; H2O; H+; 2-Phosphoglycolate; 3,4-Dihydroxybenzoate; L-Leucine; 3-Oxoadipate; 4-Aminobenzoate; 4-Hydroxybenzaldehyde; 4-Hydroxybenzoate; L-Alanine; 4-Hydroxy-L-threonine; Chloride; 5-Dehydro-D-gluconate; Dextrin; 4-Aminobutanoate; Acetoacetate; Acetaldehyde; Acetate; Choline; Phosphate; R Acetoin; Adenosine; Ammonium; Adenine; Agmatine; 2-Oxoglutarate; L-Malate; D-Alanyl-D-alanine; L-Cysteine; D-Alanine; L-Threonine; L-Arginine; Maltotriose; D Arabinose; Fe3+; L-Lysine; Ornithine; L-Aspartate; Arsenite; Arsenate; Potassium; L-Proline; Beta-Alanine; Cellobiose; Methanol; Butyrate (n-C4:0); Benzaldehyde; Benzoate; Calcium; 1,5-Diaminopentane; Choline sulfate; Citrate; Magnesium; Mn2+; Co2+; Zinc; Succinate; Formate; Cold adapted KDO(2)-lipid (A); Oxalate; CO2; Cu2+; O2; L-Glutamate; Cytidine; Diacetyl; Deoxyadenosine; Decanoate (n-C10:0); Deoxycytidine; Dodecanoate (n-C12:0); 2-Dehydro-3-deoxy-D-gluconate; D-Serine; Deoxyuridine; 1-deoxy-D-xylulose; D-Galacturonate; Hexadecanoate (n-C16:0); Hexadecenoate (n-C16:1); Octadecanoate (n-C18:0); Octadecenoate (n-C18:1); Tetradecanoate (n-C14:0); Ethanolamine; Ethanol; H2; Fe2+; Enterochelin; Folate; D-Fructose; Fumarate; Glycerophosphoglycerol; D-Galactose; D-Galactonate; D-Gluconate; D-Glucuronate; Glycine betaine; Glycerol; Guanine; Hydrogen sulfide; 3-hydroxycinnamic acid; L-Homoserine; 4-Hydroxyphenylacetate; Hypoxanthine; Isobutyrate; Isocitrate; L-Isoleucine; Indole; KDO(2)-lipid IV(A); Lactose; KDO(2)-lipid (A); L-Lactate; Maltoheptaose; D-Mannose 1-phosphate; Mannotetraose; L-Methionine; L methionine R oxide; NMN; Nitrite; N Ribosylnicotinamide C11H15N2O5; Nitrate; Uridine; Oxaloacetate; Octanoate (n-C8:0); Orotate; Phenylacetic acid; Propionate (n-C3:0); Phenylpropanoate; Phosphonate; Putrescine; Pyridoxine; Pyruvate; Sulfate; L-Valine; Raffinose; Spermidine; Urea; Salmochelin-S4-Fe-III; Salmochelin-S4; D-Sorbitol; Shikimate; Sulfur; Sucrose; D-tartrate; Tetrathionate; Thymidine; Toluene; Trehalose; Thiosulfate; Tetradecenoate (n-C14:1); Xanthine.

Boundary reactions, extracellular space, both ways: Xylan (4 backbone units, 1 glcur side chain).

Boundary reactions, cytosol, leaves the system: 2-Octaprenyl-6-hydroxyphenol; 4-Hydroxy-benzyl alcohol; 5'-deoxyribose; Heme O; Lipoate (protein bound).